Glutathione metabolism in Bartonella quintana Toulouse
Subsystem of AGORA 1.03 Bartonella quintana Toulouse, a genome-scale metabolic model of Bartonella quintana Toulouse. It holds 4 reactions and 6 genes.

reaction | equation | compartment | EC | gene rule | PMID
AMPTASECG: Alanyl Aminopeptidase (Cys-Gly) | L-cysteinylglycine + H2O -> L-cysteine + Glycine | cytosol | 3.4.11.1, 3.4.11.2, 3.4.11.23 | 283165.6.peg.244 or 283165.6.peg.513 or 283165.6.peg.757 | -
GLUCYS: Gamma-Glutamylcysteine Synthetase | ATP + L-cysteine + L-glutamate(1-) -> ADP + gamma-L-Glutamyl-L-cysteine + H+ + phosphate | cytosol | 6.3.2.2 | 283165.6.peg.377 | -
GTHS: Glutathione Synthetase | ATP + gamma-L-Glutamyl-L-cysteine + Glycine -> ADP + Reduced glutathione + H+ + phosphate | cytosol | 6.3.2.3 | 283165.6.peg.295 | -
GTHRD: glutathione disulfide reductase | 2 Reduced glutathione + NADP+ <-> Oxidized glutathione + H+ + NADPH | cytosol | - | 283165.6.peg.822 | -

Genes: 283165.6.peg.244, 283165.6.peg.513, 283165.6.peg.757, 283165.6.peg.377, 283165.6.peg.822, 283165.6.peg.295